Pyrimidine metabolism in Pasteurella multocida
Subsystem of 747.973 (emmamglass/PATHGENN), a genome-scale metabolic model of Pasteurella multocida. It holds 71 reactions and 51 genes.
The model file names no subsystems; reactions are grouped by the subsystem or pathway that their identifiers have in BiGG, VMH, KEGG or MetaCyc, so a group may be only a fragment of its pathway.
Gene identifiers with a prefix, such as bhud:A6A11_03440, appear to be sequence matches in KEGG and can belong to other species.

1. Udpglucose Pyrophosphohydrolase, EC 3.6.1.45, 3.6.1.8, 3.6.1.9
   H2O + UDP-glucose → 2 H+ + Glucose-1-phosphate + UMP  (cytosol)
   Genes: pdag:4362423_01603

2. ITP:uridine 5'-phosphotransferase, EC 2.7.1.48
   ITP + Uridine ⇌ IDP + H+ + UMP  (cytosol)
   Genes: pdag:4362423_00166

3. ITP:cytidine 5'-phosphotransferase, EC 2.7.1.48
   ITP + Cytidine ⇌ CMP + H+ + IDP  (cytosol)
   Genes: pdag:4362423_00166

4. dUTP:uridine 5'-phosphotransferase, EC 2.7.1.48
   Uridine + dUTP ⇌ H+ + UMP + dUDP  (cytosol)
   Genes: pdag:4362423_00166

5. dGTP:uridine 5'-phosphotransferase, EC 2.7.1.48
   dGTP + Uridine ⇌ H+ + UMP + dGDP  (cytosol)
   Genes: pdag:4362423_00166

6. GTP:uridine 5'-phosphotransferase, EC 2.7.1.48
   GTP + Uridine ⇌ GDP + H+ + UMP  (cytosol)
   Genes: pdag:4362423_00166

7. UTP:uridine 5'-phosphotransferase, EC 2.7.1.48
   UTP + Uridine ⇌ UDP + H+ + UMP  (cytosol)
   Genes: pdag:4362423_00166

8. dCTP:uridine 5'-phosphotransferase, EC 2.7.1.48
   Uridine + dCTP ⇌ H+ + UMP + dCDP  (cytosol)
   Genes: pdag:4362423_00166

9. dTTP:uridine 5'-phosphotransferase, EC 2.7.1.48
   Uridine + TTP ⇌ H+ + UMP + dTDP  (cytosol)
   Genes: pdag:4362423_00166

10. ATP:uridine 5'-phosphotransferase, EC 2.7.1.48
   ATP + Uridine ⇌ ADP + H+ + UMP  (cytosol)
   Genes: pdag:4362423_00166

11. dATP:uridine 5'-phosphotransferase, EC 2.7.1.48
   dATP + Uridine ⇌ H+ + UMP + dADP  (cytosol)
   Genes: pdag:4362423_00166

12. Rxnqt-4150, EC 3.1.3.5
   H2O + UMP → Phosphate + Uridine  (cytosol)
   Genes: bhud:A6A11_03440 or vpn:A21D_00711 or bana:BARAN1_0251 or pdag:4362423_01681 or amt:Amet_0542 or pdag:4362423_02114 or pdag:4362423_01418 or pdag:4362423_01728

13. Uridine:Phosphate Alpha-D-Ribosyltransferase, EC 2.4.2.2, 2.4.2.3
   Phosphate + Uridine ⇌ Uracil + Ribose 1-phosphate  (cytosol)
   Genes: pdag:4362423_01719

14. deoxyuridine:orthophosphate 2-deoxy-D-ribosyltransferase, EC 2.4.2.1, 2.4.2.23, 2.4.2.3
   Phosphate + Deoxyuridine ⇌ Uracil + deoxyribose-1-phosphate  (cytosol)
   Genes: pdag:4362423_01719 or pdag:4362423_01596

15. UMP diphosphorylase, EC 2.4.2.9
   Uracil + PRPP → PPi + H+ + UMP  (cytosol)
   Genes: pdag:4362423_02101 or pdag:4362423_01347

16. Ump Kinase, EC 2.7.4.14, 2.7.4.22, 2.7.4.4
   ATP + H+ + UMP ⇌ ADP + UDP  (cytosol)
   Genes: pdag:4362423_01402 or pdag:4362423_00477

17. Cytidine Deaminase, EC 3.5.4.5
   H2O + H+ + Cytidine ⇌ NH3 + Uridine  (cytosol)
   Genes: dau:Daud_2046 or pdag:4362423_00940

18. dATP:cytidine 5'-phosphotransferase, EC 2.7.1.48
   dATP + Cytidine ⇌ dADP + CMP + H+  (cytosol)
   Genes: pdag:4362423_00166

19. Thymidylate Kinase, EC 2.7.4.12, 2.7.4.13, 2.7.4.9
   dTMP + ATP + H+ ⇌ dTDP + ADP  (cytosol)
   Genes: pdag:4362423_01471 or sesp:BN6_03330

20. dTTP:cytidine 5'-phosphotransferase, EC 2.7.1.48
   TTP + Cytidine ⇌ CMP + H+ + dTDP  (cytosol)
   Genes: pdag:4362423_00166

21. Dtdp Phosphotransferase, EC 2.7.4.6
   ATP + dTDP ⇌ ADP + TTP  (cytosol)
   Genes: pdag:4362423_01208

22. dCTP:cytidine 5'-phosphotransferase, EC 2.7.1.48
   dCTP + Cytidine ⇌ dCDP + CMP + H+  (cytosol)
   Genes: pdag:4362423_00166

23. 2'-Deoxycytidine diphosphate:oxidized-thioredoxin 2'-oxidoreductase, EC 1.17.4.1
   CDP + trdrd ⇌ H2O + dCDP + trdox  (cytosol)
   Genes: pdag:4362423_00643 or acf:AciM339_1486 or pdag:4362423_00686

24. Cytidylate Kinase, EC 2.7.4.14, 2.7.4.25
   ATP + H+ + dCMP ⇌ ADP + dCDP  (cytosol)
   Genes: pdag:4362423_00477

25. Dcdp Phosphotransferase, EC 2.7.4.6
   ATP + dCDP ⇌ ADP + dCTP  (cytosol)
   Genes: pdag:4362423_01208

26. Dctp Deaminase, EC 3.5.4.13
   dCTP + H2O + H+ ⇌ dUTP + NH3  (cytosol)
   Genes: pdag:4362423_00167

27. dUTP:cytidine 5'-phosphotransferase, EC 2.7.1.48
   dUTP + Cytidine ⇌ CMP + H+ + dUDP  (cytosol)
   Genes: pdag:4362423_00166

28. ATP:dUMP phosphotransferase, EC 2.7.4.4, 2.7.4.9
   dUMP + ATP + H+ ⇌ dUDP + ADP  (cytosol)
   Genes: pdag:4362423_01471 or sesp:BN6_03330

29. 2'-Deoxyuridine 5'-diphosphate:oxidized-thioredoxin, EC 1.17.4.1
   UDP + trdrd ⇌ H2O + dUDP + trdox  (cytosol)
   Genes: pdag:4362423_00643 or acf:AciM339_1486 or pdag:4362423_00686

30. Dudp Phosphotransferase, EC 2.7.4.6
   ATP + dUDP ⇌ ADP + dUTP  (cytosol)
   Genes: pdag:4362423_01208

31. Dutp Pyrophosphatase, EC 3.6.1.19, 3.6.1.23
   H2O + dUTP → PPi + 2 H+ + dUMP  (cytosol)
   Genes: pdag:4362423_01458 or pdag:4362423_00008 or cst:CLOST_0588

32. 5'-Nucleotidase (Dump), EC 3.1.3.5
   H2O + dUMP → Deoxyuridine + Phosphate  (cytosol)
   Genes: pdag:4362423_00968 or bhud:A6A11_03440 or vpn:A21D_00711 or bana:BARAN1_0251 or pdag:4362423_01681 or amt:Amet_0542 or pdag:4362423_02114 or pdag:4362423_01418 or pdag:4362423_01728

33. Deoxycytidine aminohydrolase, EC 3.5.4.14, 3.5.4.5
   H2O + H+ + Deoxycytidine ⇌ NH3 + Deoxyuridine  (cytosol)
   Genes: dau:Daud_2046 or pdag:4362423_00940

34. ATP:deoxyuridine 5'-phosphotransferase, EC 2.7.1.21
   ATP + Deoxyuridine ⇌ ADP + H+ + dUMP  (cytosol)
   Genes: pdag:4362423_02074

35. 5,10-Methylenetetrahydrofolate:dUMP C-methyltransferase, EC 2.1.1.45
   5-10-Methylenetetrahydrofolate + dUMP → dTMP + Dihydrofolate  (cytosol)
   Genes: pdag:4362423_00373

36. 5'-nucleotidase (dTMP), EC 3.1.3.35, 3.1.3.5
   H2O + dTMP → Thymidine + Phosphate  (cytosol)
   Genes: pdag:4362423_00968 or bhud:A6A11_03440 or vpn:A21D_00711 or bana:BARAN1_0251 or pdag:4362423_01681 or amt:Amet_0542 or pdag:4362423_02114 or pdag:4362423_01418 or pdag:4362423_01728

37. ATP:thymidine 5'-phosphotransferase, EC 2.7.1.21
   Thymidine + ATP ⇌ dTMP + ADP + H+  (cytosol)
   Genes: pdag:4362423_02074

38. Dcmp Aminohydrolase, EC 3.5.4.12
   H2O + H+ + dCMP ⇌ NH3 + dUMP  (cytosol)
   Genes: mzi:HWN40_11365

39. Thioredoxin Reductase (Nadph), EC 1.6.4.5, 1.8.1.9
   trdox + NADPH + H+ ⇌ trdrd + NADP  (cytosol)
   Genes: halr:EFA46_010485 or pdag:4362423_01093 or msal:DSM43276_02439

40. dGTP:cytidine 5'-phosphotransferase, EC 2.7.1.48
   dGTP + Cytidine ⇌ CMP + H+ + dGDP  (cytosol)
   Genes: pdag:4362423_00166

41. 2',3'-Cyclic UMP 3'-nucleotidohydrolase, EC 3.1.4.16
   2',3'-Cyclic UMP + H2O ⇌ 3'-UMP + H+  (cytosol)
   Genes: pdag:4362423_01372 or vpn:A21D_00711 or amt:Amet_0542

42. 3'-nucleotidase (3'-UMP), EC 3.1.3.6
   H2O + 3'-UMP → Uridine + Phosphate  (cytosol)
   Genes: pdag:4362423_01372 or vpn:A21D_00711 or amt:Amet_0542

43. 2',3'-Cyclic CMP 3'-nucleotidohydrolase, EC 3.1.4.16
   2',3'-Cyclic CMP + H2O ⇌ 3'-CMP + H+  (cytosol)
   Genes: pdag:4362423_01372 or vpn:A21D_00711 or amt:Amet_0542

44. 3'-nucleotidase (3'-cMP), EC 3.1.3.6
   H2O + 3'-CMP → Cytidine + Phosphate  (cytosol)
   Genes: pdag:4362423_01372 or vpn:A21D_00711 or amt:Amet_0542

45. UTP:cytidine 5'-phosphotransferase, EC 2.7.1.48
   UTP + Cytidine ⇌ UDP + CMP + H+  (cytosol)
   Genes: pdag:4362423_00166

46. ATP:cytidine 5'-phosphotransferase, EC 2.7.1.-, 2.7.1.213, 2.7.1.48
   ATP + Cytidine ⇌ ADP + CMP + H+  (cytosol)
   Genes: pdag:4362423_00166

47. GTP:cytidine 5'-phosphotransferase, EC 2.7.1.-, 2.7.1.48
   GTP + Cytidine ⇌ GDP + CMP + H+  (cytosol)
   Genes: pdag:4362423_00166

48. 5'-Nucleotidase (Dcmp), EC 3.1.3.-, 3.1.3.5
   dCMP + H2O → Deoxycytidine + Phosphate  (cytosol)
   Genes: pdag:4362423_00968 or bhud:A6A11_03440 or vpn:A21D_00711 or bana:BARAN1_0251 or pdag:4362423_01681 or amt:Amet_0542 or pdag:4362423_02114 or pdag:4362423_01418 or pdag:4362423_01728

49. Cytidine-5'-Monophosphate Phosphohydrolase, EC 3.1.3.5, 3.1.3.91
   H2O + CMP → Phosphate + Cytidine  (cytosol)
   Genes: bhud:A6A11_03440 or vpn:A21D_00711 or bana:BARAN1_0251 or pdag:4362423_01681 or amt:Amet_0542 or pdag:4362423_02114 or pdag:4362423_01418 or pdag:4362423_01728

50. Cytidine-5'-Monophosphate Phosphoribohydrolase, EC 3.2.2.10
   H2O + CMP ⇌ Cytosine + alpha-D-Ribose 5-phosphate  (cytosol)
   Genes: pdag:4362423_00878

51. Cytosine aminohydrolase, EC 3.5.4.1
   H2O + H+ + Cytosine → NH3 + Uracil  (cytosol)
   Genes: bbay:A4V04_06110

52. CARBPSYN-RXN, EC 6.3.5.5
   H2O + 2 ATP + L-Glutamine + H2CO3 → 2 ADP + Phosphate + L-Glutamate + 2 H+ + Carbamoylphosphate  (cytosol)
   Genes: pdag:4362423_01826 or pdag:4362423_01829 or haxi:HAALTHF_04080n

53. ODCase, EC 4.1.1.23
   Orotidylic acid + H+ → CO2 + UMP  (cytosol)
   Genes: pdag:4362423_00482

54. OPRT, EC 2.4.2.10
   PPi + H+ + Orotidylic acid ⇌ Orotate + PRPP  (cytosol)
   Genes: pdag:4362423_01422

55. (S)-dihydroorotate:quinone oxidoreductase, EC 1.3.5.2
   S-Dihydroorotate + Chinone ⇌ Orotate + Quinol  (cytosol)
   Genes: pdag:4362423_00755

56. (Z)-3-ureidoacrylate-peracid amidohydrolase, EC 3.5.1.-, 3.5.1.110
   (2Z)-3-(carbamoylamino)prop-2-eneperoxoic acid + H2O ⇌ (2Z)-3-aminoprop-2-eneperoxoic acid + H+ + Carbamate  (cytosol)
   Genes: aff:H3L97_02205

57. Ureidoacrylate Amidohydrolase, EC 3.5.1.110
   (2Z)-3-(carbamoylamino)prop-2-enoate + H2O → (2Z)-3-aminoprop-2-enoate + H+ + Carbamate  (cytosol)
   Genes: aff:H3L97_02205

58. 3-Hydroxypropionate:Nadp+ Oxidoreductase, EC 1.1.1.-, 1.1.1.298
   Hydracrylic acid + NADP ⇌ 3-Oxopropanoate + NADPH + H+  (cytosol)
   Genes: pdag:4362423_00809 or camp:CFT03427_0967

59. Beta-ureidopropionase, EC 3.5.1.6
   3-Ureidopropanoate + H2O + 2 H+ → beta-Alanine + CO2 + NH3  (cytosol)
   Genes: pdag:4362423_01191

60. 3-Ureidoisobutyrate amidohydrolase, EC 3.5.1.6
   3-Ureidoisobutyrate + H2O + 2 H+ → L-3-Amino-isobutyrate + CO2 + NH3  (cytosol)
   Genes: pdag:4362423_01191

61. Cytidylate Kinase, EC 2.7.4.14, 2.7.4.25
   ATP + CMP + H+ ⇌ ADP + CDP  (cytosol)
   Genes: pdag:4362423_00477

62. ATP:CDP phosphotransferase, EC 2.7.4.6
   ATP + CDP ⇌ ADP + CTP  (cytosol)
   Genes: pdag:4362423_01208

63. CTP aminohydrolase, EC 3.5.4.13
   H2O + CTP + H+ ⇌ NH3 + UTP  (cytosol)
   Genes: pdag:4362423_00167

64. Uridine triphosphate pyrophosphohydrolase, EC 3.6.1.19, 3.6.1.8
   H2O + UTP → UMP + PPi + 2 H+  (cytosol)
   Genes: pdag:4362423_01603

65. CTP synthase, EC 6.3.4.2
   H2O + ATP + L-Glutamine + UTP → ADP + Phosphate + L-Glutamate + CTP + 2 H+  (cytosol)
   Genes: hhm:BN341_18130 or pdag:4362423_02062

66. Ctp Diphosphohydrolase (Diphosphate-Forming), EC 3.6.1.-, 3.6.1.65, 3.6.1.8
   CTP + H2O → CMP + PPi + 2 H+  (cytosol)
   Genes: pdag:4362423_01603

67. Utp:Ammonia Ligase (Adp-Forming), EC 6.3.4.2
   ATP + NH3 + UTP → ADP + Phosphate + CTP + 2 H+  (cytosol)
   Genes: hhm:BN341_18130 or pdag:4362423_02062

68. ATP:UDP phosphotransferase, EC 2.7.4.6
   ATP + UDP ⇌ ADP + UTP  (cytosol)
   Genes: pdag:4362423_01208

69. Atp:2'-Deoxy-5-Hydroxymethylcytidine-5'-Diphosphate Phosphotransferase, EC 2.7.4.6
   2'-Deoxy-5-hydroxymethylcytidine-5'-diphosphate + ATP ⇌ 2'-Deoxy-5-hydroxymethylcytidine-5'-triphosphate + ADP  (cytosol)
   Genes: pdag:4362423_01208

70. 5-Methylcytosine aminohydrolase, EC 3.5.4.1
   5-Methylcytosine + H2O + H+ ⇌ Thymine + NH3  (cytosol)
   Genes: bbay:A4V04_06110

71. P1,P4-Bis(5'-Uridyl)-Tetraphosphate Uridylohydrolase, EC 3.6.1.17
   UppppU + H2O → UTP + H+ + UMP  (cytosol)
   Genes: lrr:N134_09020